Exchange and demand reactions in Saccharomyces cerevisiae S288C
Subsystem of Results_151012_ethanol_0.25_iMM904_NADcorrected_1127_FTHFLm (tlawrence3/Tasmanian-Devil), a genome-scale metabolic model of Saccharomyces cerevisiae S288C. It holds 132 reactions.

Boundary reactions, extracellular space, both ways: 1 3 beta D Glucan; 2_Hydroxybutyrate; 2_methylbutyraldehyde; 2 methyl 1 butanol; 2_methylpropanal; 2_phenylethanol; 3 Carboxy 3 hydroxy 4 methylpentanoate; 3_Methylbutanal; S 3 Methyl 2 oxopentanoate; 4_Aminobutanoate; 4_Aminobenzoate; 5 Amino 4 oxopentanoate; L_Arabinitol; Acetate; Acetaldehyde; Adenine; Adenosine; 2_Oxoglutarate; L_Alanine; Allantoin; Allantoate; S Adenosyl L methionine; L_Arabinose; L_Arginine; L_Asparagine; L_Aspartate; R R 2 3 Butanediol; Citrate; CO2; Cytosine; L_Cysteine; Cytidine; Deoxyadenosine; Decanoate n C100; Deoxycytidine; Dodecanoate n C120; Deoxyguanosine; Deoxyinosine; dTTP; Deoxyuridine; episterol; episterol ester yeast specific; Ergosterol; ergosterol ester yeast specific; Ethanol; Fe2; fecosterol; fecosterol ester yeast specific; Formate; Fumarate; sn Glycero 3 phosphocholine; sn Glycero 3 phospho 1 inositol; D_Galacturonate; D Glucosamine 6 phosphate; Glycolaldehyde; D_Glucose; L_Glutamine; L_Glutamate; Glyoxylate; Glycine; Glycerol; Guanosine; Oxidized_glutathione; Guanine; H2O; H; Hexadecanoate n C160; Hexadecenoate n C161; hexacosanoate n C260; L_Histidine; Hypoxanthine; Isoamyl_alcohol; isobutyl_alcohol; Indole 3 acetaldehyde; L_Isoleucine; Indole 3 ethanol; myo_Inositol; Inosine; D_Lactate; L_Lactate; Lanosterol; lanosterol ester yeast specific; L_Leucine; L_Lysine; L_Malate; Maltose; L_Methionine; Nicotinamide adenine dinucleotide phosphate; Ammonium; NMN; O2; Oxaloacetate; octadecanoate n C180; octadecenoate n C181; octadecadienoate n C182; Ornithine; Phenylacetaldehyde; Adenosine 3 5 bisphosphate; Phosphatidylcholine yeast specific; Pectin; L_Phenylalanine; R Pantothenate; L_Proline; phosphatidyl 1D myo inositol yeast specific; Putrescine; Pyruvate; D_Ribose; Riboflavin; D_Sorbitol; L_Sorbitol; L_Serine; Sulfite; Sulfate; L_Sorbose; Succinate; Thiamin; L_Threonine; Thymine; Thymidine; Trehalose; L_Tryptophan; tetradecanoate n C140; L_Tyrosine; Urea; Uridine; L_Valine; Xanthine; Xanthosine; D_Xylose; Xylitol; zymosterol; zymosterol ester yeast specific.